# D-Amino acid metabolism - Burkholderia pseudomallei BPC006
KEGG pathway bpq00470
Organism: Burkholderia pseudomallei BPC006 (Prokaryotes > Bacteria > Betaproteobacteria > Burkholderia)
Projected from a reference pathway through KEGG orthologs, so not all of it need apply to this organism.
Only part of this genome's gene assignments is listed here.
Class: Metabolism > Metabolism of other amino acids

[Reactions]
Hydroxyproline <=> cis-4-Hydroxy-D-proline (R03296, EC 5.1.1.8). Catalysed by 4-hydroxyproline epimerase: BPC006_II0450.
cis-4-Hydroxy-D-proline => 1-Pyrroline-4-hydroxy-2-carboxylate. cis-4-Hydroxy-D-proline + Acceptor <=> 1-Pyrroline-4-hydroxy-2-carboxylate + Reduced acceptor (R11428, EC 1.5.99.-). Catalysed by D-hydroxyproline dehydrogenase subunit alpha: BPC006_II0453.
D-Ornithine <=> 5-Amino-2-oxopentanoic acid. D-Ornithine + 2-Oxo acid <=> 5-Amino-2-oxopentanoic acid + D-Amino acid (R02459, EC 2.6.1.21). Catalysed by D-alanine transaminase: BPC006_I0445.
D-Arginine <=> 5-Guanidino-2-oxopentanoate. D-Arginine + 2-Oxo acid <=> 5-Guanidino-2-oxopentanoate + D-Amino acid (R02924, EC 2.6.1.21). Catalysed by D-alanine transaminase: BPC006_I0445.
L-Alanine <=> D-Alanine (R00401, EC 5.1.1.1). Catalysed by alanine racemase: BPC006_II0997.
D-Alanine <=> Pyruvate. D-Alanine + 2-Oxoglutarate <=> Pyruvate + D-Glutamate (R01148, EC 2.6.1.21). Catalysed by D-alanine transaminase: BPC006_I0445.
D-Alanine <=> Pyruvate. D-Amino acid + Pyruvate <=> 2-Oxo acid + D-Alanine (R01344, EC 2.6.1.21). Catalysed by D-alanine transaminase: BPC006_I0445.
D-Glutamine => D-Glutamate. D-Glutamine + H2O <=> D-Glutamate + Ammonia (R01579, EC 3.5.1.2). Catalysed by glutaminase: BPC006_II0889.
D-Glutamate => UDP-N-acetylmuramoyl-L-alanyl-D-glutamate. ATP + UDP-N-acetylmuramoyl-L-alanine + D-Glutamate <=> ADP + Orthophosphate + UDP-N-acetylmuramoyl-L-alanyl-D-glutamate (R02783, EC 6.3.2.9). Catalysed by UDP-N-acetylmuramoylalanine--D-glutamate ligase: BPC006_I3605.
D-Phenylalanine <=> Phenylpyruvate. D-Phenylalanine + 2-Oxoglutarate <=> Phenylpyruvate + D-Glutamate (R01582, EC 2.6.1.21). Catalysed by D-alanine transaminase: BPC006_I0445.
LL-2,6-Diaminoheptanedioate <=> meso-2,6-Diaminoheptanedioate (R02735, EC 5.1.1.7). Catalysed by diaminopimelate epimerase: BPC006_I0194.
D-Lysine => 6-Amino-2-oxohexanoate. D-Lysine + 2-Oxo acid <=> 6-Amino-2-oxohexanoate + D-Amino acid (R02851, EC 2.6.1.21). Catalysed by D-alanine transaminase: BPC006_I0445.
